MetaCyc:urea cycle in an organism or community that the file does not name
Subsystem of Model Exported from COBRA Toolbox (emilpaulitz/PCM), a genome-scale metabolic model of an organism or community that the file does not name. It holds 9 reactions and 6 genes.

1. rxn07456, EC 6.3.5.5
   2 Adenosine 5-triphosphate + Bicarbonate + Ammonia + 5.90975 prot_G00336 → 2 Adenosine 5-diphosphate + Orthophosphate + 2 H+, proton + Carbamoyl phosphate  (chloroplast)
   Genes: ATZin9_1G36540

2. 2-(Nomega-L-arginino)succinate arginine-lyase (fumarate-forming) (reversible), EC 4.3.2.1
   L-Arginine + 2 H+, proton + Fumarate + 0.00456731 prot_G01407 → N-(L-Arginino)succinate  (chloroplast)
   Genes: ATZin9_5G19190

3. 2-(Nomega-L-arginino)succinate arginine-lyase (fumarate-forming), EC 4.3.2.1
   N-(L-Arginino)succinate + 0.00456731 prot_G01407 → L-Arginine + 2 H+, proton + Fumarate  (chloroplast)
   Genes: ATZin9_5G19190

4. L-arginine amidinohydrolase, EC 3.5.3.1
   H2O, water + L-Arginine + 0.00931979 prot_Q9ZPF5 → L-Ornithine + Urea  (chloroplast)
   Genes: At4g08870
   Note: Imported from aragem model, gpr from Uniprot

5. L-arginine amidinohydrolase (reversible), EC 3.5.3.1
   L-Ornithine + Urea + 0.00931979 prot_Q9ZPF5 → H2O, water + L-Arginine  (chloroplast)
   Genes: At4g08870
   Note: Imported from aragem model, gpr from Uniprot

6. Carbamoyl-phosphate:L-ornithine carbamoyltransferase, EC 2.1.3.3
   L-Ornithine + Carbamoyl phosphate + 0.0126741 prot_G00208 → Orthophosphate + L-Citrulline  (chloroplast)
   Genes: ATZin9_1G67130

7. Carbamoyl-phosphate:L-ornithine carbamoyltransferase (reversible), EC 2.1.3.3
   Orthophosphate + L-Citrulline + 0.105617 prot_G00208 → L-Ornithine + Carbamoyl phosphate  (chloroplast)
   Genes: ATZin9_1G67130

8. L-Citrulline:L-aspartate ligase (AMP-forming), EC 6.3.4.5
   Adenosine 5-triphosphate + Aspartate + L-Citrulline + 0.723137 prot_G01083 → Adenosine 5-monophosphate + Diphosphate, Pyrophosphate + N-(L-Arginino)succinate  (chloroplast)
   Genes: ATZin9_4G32250

9. rxn07456, EC 6.3.5.5
   2 Adenosine 5-triphosphate + Bicarbonate + Ammonia + 2.31607 prot_G00877 → 2 Adenosine 5-diphosphate + Orthophosphate + 2 H+, proton + Carbamoyl phosphate  (chloroplast)
   Genes: ATZin9_3G36680

Genes: At4g08870, ATZin9_5G19190, ATZin9_1G67130, ATZin9_4G32250, ATZin9_1G36540, ATZin9_3G36680